ec042 (PaulineGHG/aucomana): 2-oxoglutarate decarboxylation to succinyl-CoA
Organism: an organism or community that the file does not name
3 reactions and 4 genes.

- 2-oxoglutarate + a [2-oxoglutarate dehydrogenase E2 protein] N6-lipoyl-L-lysine + H+ → a [2-oxoglutarate dehydrogenase E2 protein] N6-S-succinyldihydrolipoyl-L-lysine + CO2 in the cytosol. 2-oxoglutarate dehydrogenase E1 component, encoded by (EC042_0743) or (EC042_0115) or (EC042_0744).
- coenzyme A + a [2-oxoglutarate dehydrogenase E2 protein] N6-S-succinyldihydrolipoyl-L-lysine → succinyl-CoA + a [2-oxoglutarate dehydrogenase E2 protein] N6-dihydrolipoyl-L-lysine in the cytosol. dihydrolipoamide succinyltransferase, encoded by (EC042_0743) or (EC042_0744) or (EC042_0115).
- a [2-oxoglutarate dehydrogenase E2 protein] N6-dihydrolipoyl-L-lysine + NAD+ → a [2-oxoglutarate dehydrogenase E2 protein] N6-lipoyl-L-lysine + NADH + H+ in the cytosol. 2-oxoglutarate dehydrogenase E1 component, encoded by (EC042_0115) or (EC042_0743) or (EC042_0744) or (EC042_0112).

Genes: EC042_0743, EC042_0115, EC042_0744, EC042_0112